# Biosynthesis of cofactors - Berryella wangjianweii
KEGG pathway bwa01240
Organism: Berryella wangjianweii (Prokaryotes > Bacteria > Actinomycetota > Berryella)
Genes are placed on KEGG's reference pathway by orthology. The organism may not use every step.
Class: Pathway map

Coenzyme A biosynthesis, pantothenate => CoA (module M00120, complete in this genome):
(1) Pantothenate => D-4'-Phosphopantothenate. ATP + Pantothenate <=> ADP + D-4'-Phosphopantothenate (R03018, EC 2.7.1.33). Catalysed by type III pantothenate kinase: HLV38_03235.
(2) D-4'-Phosphopantothenate => (R)-4'-Phosphopantothenoyl-L-cysteine. CTP + D-4'-Phosphopantothenate + L-Cysteine <=> CMP + Diphosphate + (R)-4'-Phosphopantothenoyl-L-cysteine (R04231, EC 6.3.2.5). Catalysed by phosphopantothenoylcysteine decarboxylase / phosphopantothenate---cysteine ligase: coaBC (HLV38_01520).
(3) (R)-4'-Phosphopantothenoyl-L-cysteine => Pantetheine 4'-phosphate. (R)-4'-Phosphopantothenoyl-L-cysteine <=> Pantetheine 4'-phosphate + CO2 (R03269, EC 4.1.1.36). Catalysed by phosphopantothenoylcysteine decarboxylase / phosphopantothenate---cysteine ligase: coaBC.
(4) Pantetheine 4'-phosphate => Dephospho-CoA. ATP + Pantetheine 4'-phosphate <=> Diphosphate + Dephospho-CoA (R03035, EC 2.7.7.3). Catalysed by pantetheine-phosphate adenylyltransferase: coaD (HLV38_00635).
(5) Dephospho-CoA => CoA. ATP + Dephospho-CoA <=> ADP + CoA (R00130, EC 2.7.1.24). Catalysed by dephospho-CoA kinase: coaE (HLV38_05880).

Adenine ribonucleotide biosynthesis, IMP => ADP,ATP (module M00049, complete in this genome):
(1) IMP => N6-(1,2-Dicarboxyethyl)-AMP. GTP + IMP + L-Aspartate <=> GDP + Orthophosphate + N6-(1,2-Dicarboxyethyl)-AMP (R01135, EC 6.3.4.4). Catalysed by adenylosuccinate synthase: HLV38_05200.
(2) N6-(1,2-Dicarboxyethyl)-AMP => AMP. N6-(1,2-Dicarboxyethyl)-AMP <=> Fumarate + AMP (R01083, EC 4.3.2.2). Catalysed by adenylosuccinate lyase: HLV38_06240.
(3) AMP => ADP. ATP + AMP <=> 2 ADP (R00127, EC 2.7.4.3). Catalysed by adenylate kinase: HLV38_07085.
(4) ADP => ATP. ATP + NDP <=> ADP + Nucleoside triphosphate (R00331, EC 2.7.4.6). Catalysed by nucleoside-diphosphate kinase: ndk (HLV38_03425).

C1-unit interconversion, prokaryotes (module M00140, complete in this genome):
(1) Tetrahydrofolate => 5,10-Methylenetetrahydrofolate. 5,10-Methylenetetrahydrofolate + Glycine + H2O <=> Tetrahydrofolate + L-Serine (R00945, EC 2.1.2.1). Catalysed by glycine hydroxymethyltransferase: HLV38_04305.
(2) 5,10-Methylenetetrahydrofolate <=> 5,10-Methenyltetrahydrofolate. 5,10-Methylenetetrahydrofolate + NADP+ <=> 5,10-Methenyltetrahydrofolate + NADPH (R01220, EC 1.5.1.5). Catalysed by methylenetetrahydrofolate dehydrogenase (NADP+) / methenyltetrahydrofolate cyclohydrolase: HLV38_02820.
(3) 5,10-Methenyltetrahydrofolate <=> 10-Formyltetrahydrofolate. 5,10-Methenyltetrahydrofolate + H2O <=> 10-Formyltetrahydrofolate + H+ (R01655, EC 3.5.4.9). Catalysed by methylenetetrahydrofolate dehydrogenase (NADP+) / methenyltetrahydrofolate cyclohydrolase: HLV38_02820; methenyltetrahydrofolate cyclohydrolase: HLV38_02815.
(4) 10-Formyltetrahydrofolate => Tetrahydrofolate. Tetrahydrofolate + Formate + ATP <=> ADP + Orthophosphate + 10-Formyltetrahydrofolate (R00943, EC 6.3.4.3). Catalysed by formate--tetrahydrofolate ligase: HLV38_02810.

Cobalamin biosynthesis, anaerobic, uroporphyrinogen III => sirohydrochlorin => cobyrinate a,c-diamide (module M00924, partly present):
(1) Uroporphyrinogen III => Precorrin 2. 2 S-Adenosyl-L-methionine + Uroporphyrinogen III <=> 2 S-Adenosyl-L-homocysteine + Precorrin 2 (R03194, EC 2.1.1.107). Catalysed by uroporphyrinogen III methyltransferase / synthase: cobA (HLV38_04785).
(2) Precorrin 2 => Sirohydrochlorin. Precorrin 2 + NAD+ <=> Sirohydrochlorin + NADH + H+ (R03947, EC 1.3.1.76). Catalysed by precorrin-2 dehydrogenase: HLV38_04800.
(3) Sirohydrochlorin => Cobalt-sirohydrochlorin. Sirohydrochlorin + Cobalt ion <=> Cobalt-sirohydrochlorin + 2 H+ (R05807, EC 4.99.1.3). Catalysed by sirohydrochlorin cobaltochelatase: HLV38_02825.
(4) Cobalt-sirohydrochlorin => Cobalt-factor III. Cobalt-sirohydrochlorin + S-Adenosyl-L-methionine <=> Cobalt-factor III + S-Adenosyl-L-homocysteine (R05808, EC 2.1.1.151). Catalysed by precorrin-2/cobalt-factor-2 C20-methyltransferase: cobI (HLV38_01150).
(5) Cobalt-factor III => Cobalt-precorrin 4. S-Adenosyl-L-methionine + Cobalt-factor III + Reduced acceptor <=> S-Adenosyl-L-homocysteine + Cobalt-precorrin 4 + Acceptor (R11580, EC 2.1.1.272). Catalysed by precorrin-3B C17-methyltransferase / cobalt-factor III methyltransferase: cobJ (HLV38_01110).
(6) Cobalt-precorrin 4 => Cobalt-precorrin 5A. Cobalt-precorrin 4 + S-Adenosyl-L-methionine <=> Cobalt-precorrin 5A + S-Adenosyl-L-homocysteine (R05810, EC 2.1.1.271). Catalysed by precorrin-4/cobalt-precorrin-4 C11-methyltransferase: cobM (HLV38_01100).
(7) Cobalt-precorrin 5A => Cobalt-precorrin 5B. Cobalt-precorrin 5A + H2O <=> Cobalt-precorrin 5B + Acetaldehyde (R07772, EC 3.7.1.12). Catalysed by cobalt-precorrin 5A hydrolase: HLV38_01105.
(8) Cobalt-precorrin 5B => Cobalt-precorrin 6. Cobalt-precorrin 5B + S-Adenosyl-L-methionine <=> Cobalt-precorrin 6 + S-Adenosyl-L-homocysteine (R07773, EC 2.1.1.195). Catalysed by cobalt-precorrin-5B (C1)-methyltransferase: cbiD (HLV38_01095).
(9) Cobalt-precorrin 6 => Cobalt-dihydro-precorrin 6. Cobalt-precorrin 6 + NADH + H+ <=> Cobalt-dihydro-precorrin 6 + NAD+ (R05812, EC 1.3.1.106). Catalysed by precorrin-6A/cobalt-precorrin-6A reductase: cobK (HLV38_01115).
(10) Cobalt-dihydro-precorrin 6 => Cobalt-precorrin 7. Cobalt-dihydro-precorrin 6 + S-Adenosyl-L-methionine <=> Cobalt-precorrin 7 + S-Adenosyl-L-homocysteine + CO2 (R07774, EC 2.1.1.196). Catalysed by precorrin-6B C5,15-methyltransferase / cobalt-precorrin-6B C5,C15-methyltransferase: cbiT (HLV38_01120).
(11) Cobalt-precorrin 7 => Cobalt-precorrin 8. Cobalt-precorrin 7 + S-Adenosyl-L-methionine <=> Cobalt-precorrin 8 + S-Adenosyl-L-homocysteine (R07775, EC 2.1.1.289). Catalysed by precorrin-6B C5,15-methyltransferase / cobalt-precorrin-6B C5,C15-methyltransferase: cbiT.
(12) Cobalt-precorrin 8 <=> Cobyrinate (R05814, EC 5.4.99.60). Catalysed by precorrin-8X/cobalt-precorrin-8 methylmutase: HLV38_01145.
(13) Cobyrinate => Cob(II)yrinate a,c diamide. Cobyrinate + 2 L-Glutamine + 2 ATP + 2 H2O <=> Cob(II)yrinate a,c diamide + 2 L-Glutamate + 2 ADP + 2 Orthophosphate (R05815, EC 6.3.5.11). Catalysed by cobyrinic acid a,c-diamide synthase: HLV38_01125.

Cobalamin biosynthesis, cobyrinate a,c-diamide => cobalamin (module M00122, partly present):
(1) Cob(II)yrinate a,c diamide => Adenosyl cobyrinate a,c diamide. Reaction R12184. No gene is listed for this step.
(2) Adenosyl cobyrinate a,c diamide => Adenosyl cobyrinate hexaamide. Adenosyl cobyrinate a,c diamide + 4 L-Glutamine + 4 ATP + 4 H2O <=> Adenosyl cobyrinate hexaamide + 4 L-Glutamate + 4 Orthophosphate + 4 ADP (R05225, EC 6.3.5.10). Catalysed by adenosylcobyric acid synthase: HLV38_01140.
(3) Adenosyl cobyrinate hexaamide => Adenosyl cobinamide. ATP + Adenosyl cobyrinate hexaamide + (R)-1-Aminopropan-2-ol <=> ADP + Orthophosphate + Adenosyl cobinamide (R07302, EC 6.3.1.10). Catalysed by adenosylcobinamide-phosphate synthase: cobD (HLV38_01130).
(4) Adenosyl cobinamide => Adenosyl cobinamide phosphate. Adenosyl cobinamide + ATP <=> Adenosyl cobinamide phosphate + ADP (R05221, EC 2.7.1.156). Catalysed by adenosylcobinamide kinase / adenosylcobinamide-phosphate guanylyltransferase: HLV38_01075, HLV38_01085. Alternatively: Adenosyl cobinamide + GTP <=> Adenosyl cobinamide phosphate + GDP (R06558, EC 2.7.1.156). Catalysed by adenosylcobinamide kinase / adenosylcobinamide-phosphate guanylyltransferase: HLV38_01075, HLV38_01085.
Alternative to steps 3-4: Adenosyl cobyrinate hexaamide => Adenosyl cobinamide phosphate. Adenosyl cobyrinate hexaamide + D-1-Aminopropan-2-ol O-phosphate + ATP <=> Adenosyl cobinamide phosphate + ADP + Orthophosphate (R06529, EC 6.3.1.10). Catalysed by adenosylcobinamide-phosphate synthase: cobD.
(5) Adenosyl cobinamide phosphate => Adenosine-GDP-cobinamide. Adenosyl cobinamide phosphate + GTP <=> Adenosine-GDP-cobinamide + Diphosphate (R05222, EC 2.7.7.62). Catalysed by adenosylcobinamide kinase / adenosylcobinamide-phosphate guanylyltransferase: HLV38_01075, HLV38_01085.
(6) New starting compound: Dimethylbenzimidazole => N1-(5-Phospho-alpha-D-ribosyl)-5,6-dimethylbenzimidazole. Nicotinate D-ribonucleotide + Dimethylbenzimidazole <=> Nicotinate + N1-(5-Phospho-alpha-D-ribosyl)-5,6-dimethylbenzimidazole + H+ (R04148, EC 2.4.2.21). Catalysed by nicotinate-nucleotide--dimethylbenzimidazole phosphoribosyltransferase: HLV38_01090.
(7) N1-(5-Phospho-alpha-D-ribosyl)-5,6-dimethylbenzimidazole => alpha-Ribazole. N1-(5-Phospho-alpha-D-ribosyl)-5,6-dimethylbenzimidazole + H2O <=> alpha-Ribazole + Orthophosphate (R04594, EC 3.1.3.73). Catalysed by alpha-ribazole phosphatase: HLV38_01070.
(8) Adenosine-GDP-cobinamide + alpha-Ribazole => Cobamide coenzyme. Cobamide coenzyme + GMP <=> Adenosine-GDP-cobinamide + alpha-Ribazole (R05223, EC 2.7.8.26). Catalysed by adenosylcobinamide-GDP ribazoletransferase: HLV38_01080.

Cobalamin biosynthesis, aerobic, uroporphyrinogen III => precorrin 2 => cobyrinate a,c-diamide (module M00925, partly present):
(1) Uroporphyrinogen III => Precorrin 2. Reaction R03194 (cobA), as in step 1 of module M00924.
(2) Precorrin 2 => Precorrin 3A. S-Adenosyl-L-methionine + Precorrin 2 <=> S-Adenosyl-L-homocysteine + Precorrin 3A + H+ (R03948, EC 2.1.1.130). Catalysed by precorrin-2/cobalt-factor-2 C20-methyltransferase: cobI.
(3) Precorrin 3A => Precorrin 3B. Reaction R05217. No gene is listed for this step.
(4) Precorrin 3B => Precorrin 4. S-Adenosyl-L-methionine + Precorrin 3B <=> S-Adenosyl-L-homocysteine + Precorrin 4 (R05180, EC 2.1.1.131). Catalysed by precorrin-3B C17-methyltransferase / cobalt-factor III methyltransferase: cobJ.
(5) Precorrin 4 => Precorrin 5. S-Adenosyl-L-methionine + Precorrin 4 <=> S-Adenosyl-L-homocysteine + Precorrin 5 (R05181, EC 2.1.1.133). Catalysed by precorrin-4/cobalt-precorrin-4 C11-methyltransferase: cobM.
(6) Precorrin 5 => Precorrin 6X. Reaction R05219. No gene is listed for this step.
(7) Precorrin 6X => Precorrin 6Y. Precorrin 6Y + NADP+ <=> Precorrin 6X + NADPH + H+ (R05150, EC 1.3.1.54). Catalysed by precorrin-6A/cobalt-precorrin-6A reductase: cobK.
(8) Precorrin 6Y => Precorrin 8X. 2 S-Adenosyl-L-methionine + Precorrin 6Y <=> 2 S-Adenosyl-L-homocysteine + Precorrin 8X + CO2 (R05149, EC 2.1.1.132). Catalysed by precorrin-6B C5,15-methyltransferase / cobalt-precorrin-6B C5,C15-methyltransferase: cbiT.
(9) Precorrin 8X <=> Hydrogenobyrinate (R05177, EC 5.4.99.61). Catalysed by precorrin-8X/cobalt-precorrin-8 methylmutase: HLV38_01145.
(10) Hydrogenobyrinate => Hydrogenobyrinate a,c diamide. Hydrogenobyrinate + 2 L-Glutamine + 2 ATP + 2 H2O <=> Hydrogenobyrinate a,c diamide + 2 Orthophosphate + 2 L-Glutamate + 2 ADP (R05224, EC 6.3.5.9). Catalysed by cobyrinic acid a,c-diamide synthase: HLV38_01125.
(11) Hydrogenobyrinate a,c diamide => Cob(II)yrinate a,c diamide. Reaction R05227. No gene is listed for this step.

Heme biosynthesis, plants and bacteria, glutamate => heme (module M00121, partly present):
(1) L-Glutamate => L-Glutamyl-tRNA(Glu). tRNA(Glu) + L-Glutamate + ATP <=> L-Glutamyl-tRNA(Glu) + Diphosphate + AMP (R05578, EC 6.1.1.17). Catalysed by glutamyl-tRNA synthetase: HLV38_06930.
(2) L-Glutamyl-tRNA(Glu) => (S)-4-Amino-5-oxopentanoate. L-Glutamyl-tRNA(Glu) + NADPH + H+ <=> (S)-4-Amino-5-oxopentanoate + tRNA(Glu) + NADP+ (R04109, EC 1.2.1.70). Catalysed by glutamyl-tRNA reductase: HLV38_04795.
(3) (S)-4-Amino-5-oxopentanoate => 5-Aminolevulinate. 5-Aminolevulinate <=> (S)-4-Amino-5-oxopentanoate (R02272, EC 5.4.3.8). Catalysed by glutamate-1-semialdehyde 2,1-aminomutase: hemL (HLV38_04760).
(4) 5-Aminolevulinate => Porphobilinogen. 2 5-Aminolevulinate <=> Porphobilinogen + 2 H2O (R00036, EC 4.2.1.24). Catalysed by porphobilinogen synthase: hemB (HLV38_04775).
(5) Porphobilinogen => Hydroxymethylbilane. 4 Porphobilinogen + H2O <=> Hydroxymethylbilane + 4 Ammonia (R00084, EC 2.5.1.61). Catalysed by hydroxymethylbilane synthase: hemC (HLV38_04790).
(6) Hydroxymethylbilane => Uroporphyrinogen III. Hydroxymethylbilane <=> Uroporphyrinogen III + H2O (R03165, EC 4.2.1.75). Catalysed by uroporphyrinogen III methyltransferase / synthase: cobA.
(7) Uroporphyrinogen III => Coproporphyrinogen III. Reaction R03197. No gene is listed for this step.
(8) Coproporphyrinogen III => Protoporphyrinogen IX. Reaction R03220 or R06895. No gene is listed for this step.
(9) Protoporphyrinogen IX => Protoporphyrin. Reaction R03222 or R09489 or R12605. No gene is listed for this step.
(10) Protoporphyrin => Heme. Protoporphyrin + Fe2+ <=> Heme + 2 H+ (R00310, EC 4.98.1.1). Catalysed by protoporphyrin/coproporphyrin ferrochelatase: hemH (HLV38_01515).

De novo pyrimidine biosynthesis, glutamine (+ PRPP) => UMP (module M00051, partly present):
(1) L-Glutamine => Carbamoyl phosphate. 2 ATP + L-Glutamine + HCO3- + H2O <=> 2 ADP + Orthophosphate + L-Glutamate + Carbamoyl phosphate (R00575, EC 6.3.5.5). Catalysed by carbamoyl-phosphate synthase large subunit: carB (HLV38_01880); carbamoyl-phosphate synthase small subunit: carA (HLV38_01885).
(2) Carbamoyl phosphate => N-Carbamoyl-L-aspartate. Carbamoyl phosphate + L-Aspartate <=> Orthophosphate + N-Carbamoyl-L-aspartate (R01397, EC 2.1.3.2). Catalysed by aspartate carbamoyltransferase catalytic subunit: HLV38_01895.
(3) N-Carbamoyl-L-aspartate => (S)-Dihydroorotate. (S)-Dihydroorotate + H2O <=> N-Carbamoyl-L-aspartate (R01993, EC 3.5.2.3). Catalysed by dihydroorotase: HLV38_01890.
(4) (S)-Dihydroorotate => Orotate. (S)-Dihydroorotate + NAD+ <=> Orotate + H+ + NADH (R01869, EC 1.3.1.14). Catalysed by dihydroorotate dehydrogenase electron transfer subunit: HLV38_01875; dihydroorotate dehydrogenase (NAD+) catalytic subunit: HLV38_01870.
(5) Orotate + 5-Phospho-alpha-D-ribose 1-diphosphate => Orotidine 5'-phosphate. Orotidine 5'-phosphate + Diphosphate <=> Orotate + 5-Phospho-alpha-D-ribose 1-diphosphate (R01870, EC 2.4.2.10). Catalysed by orotate phosphoribosyltransferase: pyrE (HLV38_02930).
(6) Orotidine 5'-phosphate => UMP. Orotidine 5'-phosphate <=> UMP + CO2 (R00965, EC 4.1.1.23). Catalysed by orotidine-5'-phosphate decarboxylase: pyrF (HLV38_01865).

Pyrimidine ribonucleotide biosynthesis, UMP => UDP/UTP,CDP/CTP (module M00052, partly present):
(1) UMP <=> UDP. ATP + UMP <=> ADP + UDP (R00158, EC 2.7.4.22). Catalysed by uridylate kinase: HLV38_02870.
(2) UDP <=> UTP. ATP + UDP <=> ADP + UTP (R00156, EC 2.7.4.6). Catalysed by nucleoside-diphosphate kinase: ndk.
(3) UTP => CTP. Reaction R00571 or R00573. No gene is listed for this step.
(4) CTP <=> CDP. ATP + CDP <=> ADP + CTP (R00570, EC 2.7.4.6). Catalysed by nucleoside-diphosphate kinase: ndk.

Thiamine biosynthesis, archaea, AIR (+ NAD+) => TMP/TPP (module M00896, partly present):
(1) Glycine + NAD+ => ADP-5-ethyl-4-methylthiazole-2-carboxylate. Reaction R12026. No gene is listed for this step.
(2) ADP-5-ethyl-4-methylthiazole-2-carboxylate => 2-(2-Carboxy-4-methylthiazol-5-yl)ethyl phosphate. Reaction R10711. No gene is listed for this step.
(3) New starting compound: Aminoimidazole ribotide => 4-Amino-2-methyl-5-(phosphooxymethyl)pyrimidine. Aminoimidazole ribotide + S-Adenosyl-L-methionine <=> 4-Amino-2-methyl-5-(phosphooxymethyl)pyrimidine + 5'-Deoxyadenosine + L-Methionine + Formate + CO (R03472, EC 4.1.99.17). Catalysed by phosphomethylpyrimidine synthase: thiC (HLV38_07370).
(4) 4-Amino-2-methyl-5-(phosphooxymethyl)pyrimidine => 4-Amino-5-hydroxymethyl-2-methylpyrimidine diphosphate. ATP + 4-Amino-2-methyl-5-(phosphooxymethyl)pyrimidine <=> ADP + 4-Amino-5-hydroxymethyl-2-methylpyrimidine diphosphate (R04509, EC 2.7.4.7). Catalysed by hydroxymethylpyrimidine/phosphomethylpyrimidine kinase: thiD (HLV38_07375).
(5) 4-Amino-5-hydroxymethyl-2-methylpyrimidine diphosphate + 2-(2-Carboxy-4-methylthiazol-5-yl)ethyl phosphate => Thiamin monophosphate. 4-Amino-5-hydroxymethyl-2-methylpyrimidine diphosphate + 2-(2-Carboxy-4-methylthiazol-5-yl)ethyl phosphate <=> Thiamin monophosphate + Diphosphate + CO2 (R10712, EC 2.5.1.3). Catalysed by thiamine-phosphate pyrophosphorylase: HLV38_01400.
(6) Thiamin monophosphate => Thiamin diphosphate. Reaction R00617. No gene is listed for this step.

Further reactions:
1,4-Dihydroxy-2-naphthoyl-CoA => 1,4-Dihydroxy-2-naphthoate. 1,4-Dihydroxy-2-naphthoyl-CoA + H2O <=> 1,4-Dihydroxy-2-naphthoate + CoA (R07262, EC 3.1.2.28). Catalysed by 1,4-dihydroxy-2-naphthoyl-CoA hydrolase: HLV38_06815.
Riboflavin => FMN. ATP + Riboflavin <=> ADP + FMN (R00549, EC 2.7.1.26). Catalysed by riboflavin kinase / FMN adenylyltransferase: ribF (HLV38_01975).
FMN => FAD. ATP + FMN <=> Diphosphate + FAD (R00161, EC 2.7.7.2). Catalysed by riboflavin kinase / FMN adenylyltransferase: ribF.
Adenylyl-[sulfur-carrier protein] => Thiocarboxy-[sulfur-carrier protein]. [Enzyme]-S-sulfanylcysteine + Adenylyl-[sulfur-carrier protein] + Reduced acceptor <=> AMP + Thiocarboxy-[sulfur-carrier protein] + [Enzyme]-cysteine + Acceptor (R07461, EC 2.8.1.4). Catalysed by tRNA uracil 4-sulfurtransferase: thiI (HLV38_01845).
1,4-Dihydroxy-2-naphthoate + all-trans-Polyprenyl diphosphate => Demethylmenaquinol. all-trans-Polyprenyl diphosphate + 1,4-Dihydroxy-2-naphthoate <=> Demethylmenaquinol + Diphosphate + CO2 (R10757, EC 2.5.1.74). Catalysed by 1,4-dihydroxy-2-naphthoate polyprenyltransferase: HLV38_01625.
Demethylmenaquinol => Menaquinol. Demethylmenaquinol + S-Adenosyl-L-methionine <=> Menaquinol + S-Adenosyl-L-homocysteine (R09736, EC 2.1.1.163). Catalysed by demethylmenaquinone methyltransferase / 2-methoxy-6-polyprenyl-1,4-benzoquinol methylase: HLV38_03200.
2-Methoxy-6-all-trans-polyprenyl-1,4-benzoquinol => 5-Methoxy-2-methyl-3-(all-trans-polyprenyl)benzene-1,4-diol. S-Adenosyl-L-methionine + 2-Methoxy-6-all-trans-polyprenyl-1,4-benzoquinol <=> S-Adenosyl-L-homocysteine + 5-Methoxy-2-methyl-3-(all-trans-polyprenyl)benzene-1,4-diol (R09737, EC 2.1.1.201). Catalysed by demethylmenaquinone methyltransferase / 2-methoxy-6-polyprenyl-1,4-benzoquinol methylase: HLV38_03200.
Coproporphyrin III => Fe-coproporphyrin III. Fe-coproporphyrin III + 2 H+ <=> Coproporphyrin III + Fe2+ (R11329, EC 4.99.1.9). Catalysed by protoporphyrin/coproporphyrin ferrochelatase: hemH.
Nicotinate D-ribonucleotide => Deamino-NAD+. ATP + Nicotinate D-ribonucleotide <=> Diphosphate + Deamino-NAD+ (R03005, EC 2.7.7.18). Catalysed by nicotinate-nucleotide adenylyltransferase: nadD (HLV38_00135).
6-(Hydroxymethyl)-7,8-dihydropterin => Dihydropteroate. 6-(Hydroxymethyl)-7,8-dihydropterin + 4-Aminobenzoate <=> Dihydropteroate + H2O (R03066, EC 2.5.1.15). Catalysed by dihydropteroate synthase: folP (HLV38_06905).
6-Hydroxymethyl-7,8-dihydropterin diphosphate => Dihydropteroate. 6-Hydroxymethyl-7,8-dihydropterin diphosphate + 4-Aminobenzoate <=> Diphosphate + Dihydropteroate (R03067, EC 2.5.1.15). Catalysed by dihydropteroate synthase: folP.
Dihydropteroate => Dihydrofolate. ATP + Dihydropteroate + L-Glutamate <=> ADP + Orthophosphate + Dihydrofolate (R02237, EC 6.3.2.12, 6.3.2.17). Catalysed by dihydrofolate synthase / folylpolyglutamate synthase: HLV38_06635.
Dihydrofolate <=> Tetrahydrofolate. Tetrahydrofolate + NAD+ <=> Dihydrofolate + NADH + H+ (R00936, EC 1.5.1.3). Catalysed by dihydrofolate reductase: HLV38_06310.
Dihydrofolate <=> Tetrahydrofolate. Tetrahydrofolate + NADP+ <=> Dihydrofolate + NADPH + H+ (R00939, EC 1.5.1.3). Catalysed by dihydrofolate reductase: HLV38_06310.
D-Glucose 1-phosphate => UDP-glucose. UTP + D-Glucose 1-phosphate <=> Diphosphate + UDP-glucose (R00289, EC 2.7.7.9). Catalysed by UTP--glucose-1-phosphate uridylyltransferase: HLV38_03540.
Thiamine => Thiamin diphosphate. ATP + Thiamine <=> AMP + Thiamin diphosphate (R00619, EC 2.7.6.2). Catalysed by thiamine pyrophosphokinase: HLV38_07365.
L-Valine <=> 3-Methyl-2-oxobutanoic acid. L-Valine + 2-Oxoglutarate <=> 3-Methyl-2-oxobutanoic acid + L-Glutamate (R01214, EC 2.6.1.42). Catalysed by branched-chain amino acid aminotransferase: HLV38_05720.
GTP => (8S)-3',8-Cyclo-7,8-dihydroguanosine 5'-triphosphate. GTP + S-Adenosyl-L-methionine + Reduced acceptor <=> (8S)-3',8-Cyclo-7,8-dihydroguanosine 5'-triphosphate + 5'-Deoxyadenosine + L-Methionine + Acceptor (R09394, EC 4.1.99.22). Catalysed by GTP 3',8-cyclase: moaA (HLV38_06160).
(8S)-3',8-Cyclo-7,8-dihydroguanosine 5'-triphosphate => Precursor Z. (8S)-3',8-Cyclo-7,8-dihydroguanosine 5'-triphosphate + H2O <=> Precursor Z + Diphosphate (R11372, EC 4.6.1.17). Catalysed by cyclic pyranopterin monophosphate synthase: moaC (HLV38_06165).
Adenylated molybdopterin => Molybdoenzyme molybdenum cofactor. Adenylated molybdopterin + Molybdate <=> Molybdoenzyme molybdenum cofactor + AMP + H2O (R09735, EC 2.10.1.1). Catalysed by molybdopterin molybdotransferase: HLV38_02190, HLV38_06615.
3-Aminopropanal => beta-Alanine. 3-Aminopropanal + NAD+ + H2O <=> beta-Alanine + NADH + H+ (R00904, EC 1.2.1.3). Catalysed by aldehyde dehydrogenase (NAD+): HLV38_02420.
12,18-Didecarboxysiroheme <=> Fe-coproporphyrin III (R12001). Catalysed by Fe-coproporphyrin III synthase: ahbC (HLV38_04780).
L-Glutamate => gamma-L-Glutamyl-L-cysteine. ATP + L-Glutamate + L-Cysteine <=> ADP + Orthophosphate + gamma-L-Glutamyl-L-cysteine (R00894, EC 6.3.2.2). Catalysed by glutamate---cysteine ligase: HLV38_05675.
D-Ribose 5-phosphate + D-Glyceraldehyde 3-phosphate + L-Glutamine => Pyridoxal phosphate. D-Ribose 5-phosphate + D-Glyceraldehyde 3-phosphate + L-Glutamine <=> Pyridoxal phosphate + L-Glutamate + 3 H2O + Orthophosphate (R10089, EC 4.3.3.6). Catalysed by pyridoxal 5'-phosphate synthase pdxS subunit: pdxS (HLV38_05455); pyridoxal 5'-phosphate synthase pdxT subunit: pdxT (HLV38_05460).
Chorismate => 4-Amino-4-deoxychorismate. Chorismate + L-Glutamine <=> 4-Amino-4-deoxychorismate + L-Glutamate (R01716, EC 2.6.1.85). Catalysed by para-aminobenzoate synthetase component I: pabB (HLV38_02360).
4-Amino-4-deoxychorismate => 4-Aminobenzoate. 4-Amino-4-deoxychorismate <=> 4-Aminobenzoate + Pyruvate (R05553, EC 4.1.3.38). Catalysed by 4-amino-4-deoxychorismate lyase: HLV38_02365.
GTP => 7,8-Dihydroneopterin 3'-triphosphate. GTP + H2O <=> 7,8-Dihydroneopterin 3'-triphosphate + Formate (R00424, EC 3.5.4.16). Catalysed by GTP cyclohydrolase IA: folE (HLV38_05065).
7,8-Dihydroneopterin 3'-triphosphate => 6-Pyruvoyltetrahydropterin. 7,8-Dihydroneopterin 3'-triphosphate <=> 6-Pyruvoyltetrahydropterin + Triphosphate (R04286, EC 4.2.3.12). Catalysed by 6-pyruvoyltetrahydropterin/6-carboxytetrahydropterin synthase: HLV38_01180.
4-Methyl-5-(2-phosphooxyethyl)thiazole + 4-Amino-5-hydroxymethyl-2-methylpyrimidine diphosphate => Thiamin monophosphate. 4-Amino-5-hydroxymethyl-2-methylpyrimidine diphosphate + 4-Methyl-5-(2-phosphooxyethyl)thiazole <=> Diphosphate + Thiamin monophosphate (R03223, EC 2.5.1.3). Catalysed by thiamine-phosphate pyrophosphorylase: HLV38_01400.
NAD+ => NADP+. ATP + NAD+ <=> ADP + NADP+ (R00104, EC 2.7.1.23). Catalysed by NAD+ kinase: HLV38_07215.
Dihydrofolate <=> Folate. Dihydrofolate + NAD+ <=> Folate + NADH + H+ (R02235, EC 1.5.1.3). Catalysed by dihydrofolate reductase: HLV38_06310.
Folate => Tetrahydrofolate. Tetrahydrofolate + 2 NAD+ <=> Folate + 2 NADH + 2 H+ (R00937, EC 1.5.1.3). Catalysed by dihydrofolate reductase: HLV38_06310.
Tetrahydrofolate <=> THF-L-glutamate. ATP + Tetrahydrofolate + L-Glutamate <=> ADP + Orthophosphate + THF-L-glutamate (R00942, EC 6.3.2.17). Catalysed by dihydrofolate synthase / folylpolyglutamate synthase: HLV38_06635.
Folate => Tetrahydrofolate. Tetrahydrofolate + 2 NADP+ <=> Folate + 2 NADPH + 2 H+ (R00940, EC 1.5.1.3). Catalysed by dihydrofolate reductase: HLV38_06310.
Dihydrofolate <=> Folate. Dihydrofolate + NADP+ <=> Folate + NADPH + H+ (R02236, EC 1.5.1.3). Catalysed by dihydrofolate reductase: HLV38_06310.
4-Amino-5-hydroxymethyl-2-methylpyrimidine => 4-Amino-2-methyl-5-(phosphooxymethyl)pyrimidine. ATP + 4-Amino-5-hydroxymethyl-2-methylpyrimidine <=> ADP + 4-Amino-2-methyl-5-(phosphooxymethyl)pyrimidine (R03471, EC 2.7.1.49). Catalysed by hydroxymethylpyrimidine/phosphomethylpyrimidine kinase: thiD.
5-(2-Hydroxyethyl)-4-methylthiazole => 4-Methyl-5-(2-phosphooxyethyl)thiazole. ATP + 5-(2-Hydroxyethyl)-4-methylthiazole <=> ADP + 4-Methyl-5-(2-phosphooxyethyl)thiazole (R04448, EC 2.7.1.50). Catalysed by hydroxyethylthiazole kinase: HLV38_01390.
Pyridoxal <=> Pyridoxal phosphate. ATP + Pyridoxal <=> ADP + Pyridoxal phosphate (R00174, EC 2.7.1.35). Catalysed by pyridoxine kinase: HLV38_04575.
L-Methionine => S-Adenosyl-L-methionine. Orthophosphate + Diphosphate + S-Adenosyl-L-methionine <=> ATP + L-Methionine + H2O (R00177, EC 2.5.1.6). Catalysed by S-adenosylmethionine synthetase: HLV38_06945.
Nicotinamide => Nicotinate. Nicotinamide + H2O <=> Nicotinate + Ammonia (R01268, EC 3.5.1.19). Catalysed by nicotinamidase/pyrazinamidase: HLV38_02595.
Nicotinate => Nicotinate D-ribonucleotide. Nicotinate D-ribonucleotide + Diphosphate + ADP + Orthophosphate <=> Nicotinate + 5-Phospho-alpha-D-ribose 1-diphosphate + ATP + H2O + H+ (R01724, EC 6.3.4.21). Catalysed by nicotinate phosphoribosyltransferase: HLV38_03020.
Pyridoxine <=> Pyridoxine phosphate. ATP + Pyridoxine <=> ADP + Pyridoxine phosphate (R01909, EC 2.7.1.35). Catalysed by pyridoxine kinase: HLV38_04575.
L-Cysteine => [Enzyme]-S-sulfanylcysteine. [Enzyme]-cysteine + L-Cysteine <=> [Enzyme]-S-sulfanylcysteine + L-Alanine (R07460, EC 2.8.1.7). Catalysed by cysteine desulfurase: HLV38_00595.
7,8-Dihydrobiopterin => Tetrahydrobiopterin. Tetrahydrobiopterin + NADP+ <=> 7,8-Dihydrobiopterin + NADPH + H+ (R11765, EC 1.5.1.3). Catalysed by dihydrofolate reductase: HLV38_06310.
THF-polyglutamate <=> THF-polyglutamate. ATP + THF-polyglutamate(n) + L-Glutamate <=> ADP + Orthophosphate + THF-polyglutamate(n+1) (R04241, EC 6.3.2.17). Catalysed by dihydrofolate synthase / folylpolyglutamate synthase: HLV38_06635.

Modules complete in this genome:
Adenine ribonucleotide biosynthesis, IMP => ADP,ATP (M00049)
C1-unit interconversion, prokaryotes (M00140)
Coenzyme A biosynthesis, pantothenate => CoA (M00120)
Pyridoxal phosphate biosynthesis, R5P + glyceraldehyde-3P + glutamine => pyridoxal-P (M00916)
